glycine betaine degradation III in an organism or community that the file does not name
Subsystem of filtered-Reactions.tbl (DriesClose/Validation-PaRMMoSaHN), a genome-scale metabolic model of an organism or community that the file does not name. It holds 5 reactions and 2 genes.

- L-Serine => Pyruvate + NH3 in the cytosol. L-serine ammonia-lyase (EC 4.3.1.17, 4.2.1.13), encoded by KMAKEL_00405.
- L-Serine <=> H2O + Dehydroalanine in the cytosol. L-Serine hydro-lyase (deaminating) (EC 4.3.1.17, 4.2.1.13), encoded by KMAKEL_00405.
- H2O + Dehydroalanine => Pyruvate + NH3 in the cytosol. 2-Aminoacrylate aminohydrolase (EC 4.3.1.17, 4.2.1.13), encoded by KMAKEL_00405.
- H2O + Glycine + 5-10-Methylenetetrahydrofolate <=> L-Serine + Tetrahydrofolate in the cytosol. 5,10-Methylenetetrahydrofolate:glycine hydroxymethyltransferase (EC 2.1.2.1), encoded by KMAKEL_02910.
- L-Serine + H4MPT => H2O + Glycine + 5,10-Methylenetetrahydromethanopterin in the cytosol. 5,10-methylenetetrahydromethanopterin:glycine hydroxymethyltransferase (EC 2.1.2.1), encoded by KMAKEL_02910. Closed in the default model.